One subsystem of Streptococcus_pyogenes_MGAS6180_SEED_model (yw595/SEED), a genome-scale metabolic model of Streptococcus pyogenes MGAS6180: 5 reactions and 4 genes.
The model file names no subsystems; reactions are grouped by the subsystem or pathway that their identifiers have in BiGG, VMH, KEGG or MetaCyc, so a group may be only a fragment of its pathway.

- Phosphate + H+ + Deoxyadenosine ⇌ Adenine + deoxyribose-1-phosphate in the cytosol. Deoxyadenosine:orthophosphate ribosyltransferase (EC 2.4.2.4), encoded by peg.1062 and peg.1063.
- deoxyribose-1-phosphate ⇌ deoxyribose-5-phosphate in the cytosol. 2-Deoxy-D-ribose 1-phosphate 1,5-phosphomutase (EC 5.4.2.7), encoded by peg.1060.
- deoxyribose-5-phosphate ⇌ Acetaldehyde + Glyceraldehyde3-phosphate in the cytosol. 2-Deoxy-D-ribose-5-phosphate acetaldehyde-lyase (EC 4.1.2.4), encoded by peg.90.
- Phosphate + H+ + Deoxyguanosine ⇌ Guanine + deoxyribose-1-phosphate in the cytosol. Deoxyguanosine:orthophosphate ribosyltransferase (EC 2.4.2.4), encoded by peg.1062 and peg.1063.
- Ribose 1-phosphate ⇌ ribose-5-phosphate in the cytosol. D-Ribose 1,5-phosphomutase (EC 5.4.2.7), encoded by peg.1060.

Subsystem: Deoxyribose and Deoxynucleoside Catabolism